A KEGG organism pathway
Organism: Francisella tularensis subsp. holarctica LVS (Prokaryotes > Bacteria > other Gammaproteobacteria > Francisella)
The steps and any description are KEGG's general ones. This genome's genes are matched to them by orthology.

Reaction sequence 1:
1) D-Fructose 6-phosphate + D-Glyceraldehyde 3-phosphate <=> D-Erythrose 4-phosphate + D-Xylulose 5-phosphate (R01067, EC 2.2.1.1). Catalysed by transketolase: FTL_1145.
2) D-Erythrose 4-phosphate + D-Fructose 6-phosphate <=> Sedoheptulose 7-phosphate + D-Glyceraldehyde 3-phosphate. Sedoheptulose 7-phosphate + D-Glyceraldehyde 3-phosphate <=> D-Erythrose 4-phosphate + D-Fructose 6-phosphate (R08575, EC 2.2.1.2). Catalysed by transaldolase: FTL_1109.
3) Sedoheptulose 7-phosphate + D-Glyceraldehyde 3-phosphate <=> D-Ribose 5-phosphate + D-Xylulose 5-phosphate (R01641, EC 2.2.1.1). Catalysed by transketolase: FTL_1145.
4) D-Xylulose 5-phosphate <=> D-Ribulose 5-phosphate. D-Ribulose 5-phosphate <=> D-Xylulose 5-phosphate (R01529, EC 5.1.3.1). Catalysed by ribulose-phosphate 3-epimerase: FTL_1432.
5) D-Ribulose 5-phosphate <=> D-Ribose 5-phosphate. D-Ribose 5-phosphate <=> D-Ribulose 5-phosphate (R01056, EC 5.3.1.6). Catalysed by ribose 5-phosphate isomerase A: FTL_0736.

Reaction sequence 2:
1) Acetyl-CoA <=> Acetyl phosphate. Acetyl-CoA + Orthophosphate <=> CoA + Acetyl phosphate (R00230, EC 2.3.1.8). Catalysed by phosphate acetyltransferase: FTL_0016.
2) Acetyl phosphate <=> Acetate. ATP + Acetate <=> ADP + Acetyl phosphate (R00315, EC 2.7.2.1). Catalysed by acetate kinase: FTL_0015.

Reaction sequence 3 (genes listed for only part of it):
1) CO2 + D-Ribulose 1,5-bisphosphate <=> 3-Phospho-D-glycerate. Reaction R00024. No gene is listed for this step.
2) 3-Phospho-D-glycerate <=> 3-Phospho-D-glyceroyl phosphate. ATP + 3-Phospho-D-glycerate <=> ADP + 3-Phospho-D-glyceroyl phosphate (R01512, EC 2.7.2.3). Catalysed by phosphoglycerate kinase: FTL_1147.
3) 3-Phospho-D-glyceroyl phosphate <=> D-Glyceraldehyde 3-phosphate. D-Glyceraldehyde 3-phosphate + Orthophosphate + NAD+ <=> 3-Phospho-D-glyceroyl phosphate + NADH + H+ (R01061, EC 1.2.1.12). Catalysed by glyceraldehyde 3-phosphate dehydrogenase (phosphorylating): FTL_1146.
4) D-Glyceraldehyde 3-phosphate <=> Glycerone phosphate (R01015, EC 5.3.1.1). Catalysed by triosephosphate isomerase (TIM): FTL_1780.
5) D-Glyceraldehyde 3-phosphate + Glycerone phosphate <=> D-Fructose 1,6-bisphosphate. D-Fructose 1,6-bisphosphate <=> Glycerone phosphate + D-Glyceraldehyde 3-phosphate (R01068, EC 4.1.2.13). Catalysed by fructose-bisphosphate aldolase, class II: FTL_1149.
6) D-Fructose 1,6-bisphosphate <=> D-Fructose 6-phosphate. D-Fructose 1,6-bisphosphate + H2O <=> D-Fructose 6-phosphate + Orthophosphate (R00762, EC 3.1.3.11). Catalysed by fructose-1,6-bisphosphatase II: FTL_1701.
7) D-Fructose 6-phosphate + D-Glyceraldehyde 3-phosphate <=> D-Erythrose 4-phosphate + D-Xylulose 5-phosphate. Reaction R01067 (FTL_1145), as in step 1 of reaction sequence 1.
8) D-Erythrose 4-phosphate + Glycerone phosphate <=> Sedoheptulose 1,7-bisphosphate. Sedoheptulose 1,7-bisphosphate <=> Glycerone phosphate + D-Erythrose 4-phosphate (R01829, EC 4.1.2.13). Catalysed by fructose-bisphosphate aldolase, class II: FTL_1149.
9) From the product of step 7: D-Erythrose 4-phosphate + D-Fructose 6-phosphate <=> Sedoheptulose 7-phosphate + D-Glyceraldehyde 3-phosphate. Reaction R08575 (FTL_1109), as in step 2 of reaction sequence 1.
10) From the product of step 8: Sedoheptulose 1,7-bisphosphate <=> Sedoheptulose 7-phosphate. Reaction R01845. No gene is listed for this step.
11) Sedoheptulose 7-phosphate + D-Glyceraldehyde 3-phosphate <=> D-Ribose 5-phosphate + D-Xylulose 5-phosphate. Reaction R01641 (FTL_1145), as in step 3 of reaction sequence 1.
12) D-Ribose 5-phosphate <=> D-Ribulose 5-phosphate. Reaction R01056 (FTL_0736), as in step 5 of reaction sequence 1.
13) From the product of step 11: D-Xylulose 5-phosphate <=> D-Ribulose 5-phosphate. Reaction R01529 (FTL_1432), as in step 4 of reaction sequence 1.
14) D-Ribulose 5-phosphate <=> D-Ribulose 1,5-bisphosphate. Reaction R01523. No gene is listed for this step.

Reaction sequence 4 (genes listed for only part of it):
1) Acetyl-CoA <=> Pyruvate. Reaction R01196 or R10866. No gene is listed for this step.
2) Pyruvate <=> Phosphoenolpyruvate. ATP + Pyruvate + Orthophosphate <=> AMP + Phosphoenolpyruvate + Diphosphate (R00206, EC 2.7.9.1). Catalysed by pyruvate, orthophosphate dikinase: FTL_0132.
3) Phosphoenolpyruvate <=> Oxaloacetate. Reaction R00345. No gene is listed for this step.
4) Oxaloacetate <=> (S)-Malate. (S)-Malate + NAD+ <=> Oxaloacetate + NADH + H+ (R00342, EC 1.1.1.37). Catalysed by malate dehydrogenase: FTL_0987.
5) (S)-Malate <=> Fumarate. (S)-Malate <=> Fumarate + H2O (R01082, EC 4.2.1.2). Catalysed by fumarate hydratase, class I: FTL_0525; fumarate hydratase, class II: FTL_0217.
6) Fumarate <=> Succinate. Quinone + Succinate <=> Hydroquinone + Fumarate (R02164, EC 1.3.5.1). Catalysed by succinate dehydrogenase flavoprotein subunit: FTL_1786; succinate dehydrogenase iron-sulfur subunit: FTL_1785; succinate dehydrogenase cytochrome b subunit: FTL_1788; succinate dehydrogenase membrane anchor subunit: FTL_1787.
7) Succinate <=> Succinyl-CoA. ATP + Succinate + CoA <=> ADP + Orthophosphate + Succinyl-CoA (R00405, EC 6.2.1.5). Catalysed by succinyl-CoA synthetase alpha subunit: FTL_1554; succinyl-CoA synthetase beta subunit: FTL_1553.
8) Succinyl-CoA <=> 2-Oxoglutarate. Reaction R01197. No gene is listed for this step.
9) 2-Oxoglutarate <=> Isocitrate. Isocitrate + NADP+ <=> 2-Oxoglutarate + CO2 + NADPH + H+ (R00267, EC 1.1.1.42). Catalysed by isocitrate dehydrogenase: FTL_0588.
10) Isocitrate <=> cis-Aconitate. Isocitrate <=> cis-Aconitate + H2O (R01900, EC 4.2.1.3). Catalysed by aconitate hydratase: FTL_1772.
11) cis-Aconitate <=> Citrate. Citrate <=> cis-Aconitate + H2O (R01325, EC 4.2.1.3). Catalysed by aconitate hydratase: FTL_1772.
12) Citrate <=> (3S)-Citryl-CoA. Reaction R01322. No gene is listed for this step.
13) (3S)-Citryl-CoA <=> Oxaloacetate + Acetyl-CoA. Reaction R00354. No gene is listed for this step.

Reaction sequence 5 (genes listed for only part of it):
1) beta-D-Glucose 6-phosphate <=> D-Glucono-1,5-lactone 6-phosphate. Reaction R02736 or R10907. No gene is listed for this step.
2) D-Glucono-1,5-lactone 6-phosphate <=> 6-Phospho-D-gluconate. Reaction R02035. No gene is listed for this step.
3) 6-Phospho-D-gluconate <=> D-Ribulose 5-phosphate. Reaction R01528 or R10221. No gene is listed for this step.
4) D-Ribulose 5-phosphate <=> D-Xylulose 5-phosphate. Reaction R01529 (FTL_1432), as in step 4 of reaction sequence 1.
5) From the product of step 3: D-Ribulose 5-phosphate <=> D-Ribose 5-phosphate. Reaction R01056 (FTL_0736), as in step 5 of reaction sequence 1.
6) D-Ribose 5-phosphate + D-Xylulose 5-phosphate <=> Sedoheptulose 7-phosphate + D-Glyceraldehyde 3-phosphate. Reaction R01641 (FTL_1145), as in step 3 of reaction sequence 1.
7) Sedoheptulose 7-phosphate + D-Glyceraldehyde 3-phosphate <=> D-Erythrose 4-phosphate + D-Fructose 6-phosphate. Reaction R08575 (FTL_1109), as in step 2 of reaction sequence 1.
8) D-Erythrose 4-phosphate + D-Xylulose 5-phosphate <=> D-Fructose 6-phosphate + D-Glyceraldehyde 3-phosphate. Reaction R01067 (FTL_1145), as in step 1 of reaction sequence 1.
9) D-Fructose 6-phosphate <=> alpha-D-Glucose 6-phosphate. alpha-D-Glucose 6-phosphate <=> D-Fructose 6-phosphate (R13199, EC 5.3.1.9). Catalysed by glucose-6-phosphate isomerase: FTL_1476.
10) alpha-D-Glucose 6-phosphate <=> beta-D-Glucose 6-phosphate (R02739, EC 5.3.1.9). Catalysed by glucose-6-phosphate isomerase: FTL_1476.

Further reactions:
  Acetyl-CoA <=> Malonyl-CoA. ATP + Acetyl-CoA + HCO3- <=> ADP + Orthophosphate + Malonyl-CoA (R00742, EC 6.4.1.2). Catalysed by acetyl-CoA carboxylase, biotin carboxylase subunit: FTL_1591; acetyl-CoA carboxylase carboxyl transferase subunit alpha: FTL_0295; acetyl-CoA carboxylase carboxyl transferase subunit beta: FTL_1309; acetyl-CoA carboxylase biotin carboxyl carrier protein: FTL_1592.
  (S)-3-Hydroxybutanoyl-CoA <=> Acetoacetyl-CoA. (S)-3-Hydroxybutanoyl-CoA + NAD+ <=> Acetoacetyl-CoA + NADH + H+ (R01975, EC 1.1.1.35). Catalysed by 3-hydroxyacyl-CoA dehydrogenase: FTL_0584.
  Acetoacetyl-CoA <=> Acetyl-CoA. 2 Acetyl-CoA <=> CoA + Acetoacetyl-CoA (R00238, EC 2.3.1.16). Catalysed by acetyl-CoA acyltransferase: FTL_0583.
  Oxaloacetate + Acetyl-CoA <=> Citrate. Citrate + CoA <=> Acetyl-CoA + H2O + Oxaloacetate (R00351, EC 2.3.3.1). Catalysed by citrate synthase: FTL_1789.
  Isocitrate <=> Oxalosuccinate. Isocitrate + NADP+ <=> Oxalosuccinate + NADPH + H+ (R01899, EC 1.1.1.42). Catalysed by isocitrate dehydrogenase: FTL_0588.
  Oxalosuccinate <=> 2-Oxoglutarate. Oxalosuccinate <=> 2-Oxoglutarate + CO2 (R00268, EC 1.1.1.42). Catalysed by isocitrate dehydrogenase: FTL_0588.
  2-Oxoglutarate <=> L-Glutamate. L-Glutamate + NADP+ + H2O <=> 2-Oxoglutarate + Ammonia + NADPH + H+ (R00248, EC 1.4.1.4). Catalysed by glutamate dehydrogenase (NADP+): FTL_0269.
  Glycine <=> L-Serine. 5,10-Methylenetetrahydrofolate + Glycine + H2O <=> Tetrahydrofolate + L-Serine (R00945, EC 2.1.2.1). Catalysed by glycine hydroxymethyltransferase: FTL_0703.
  2-Phospho-D-glycerate <=> Phosphoenolpyruvate. 2-Phospho-D-glycerate <=> Phosphoenolpyruvate + H2O (R00658, EC 4.2.1.11). Catalysed by enolase 1/2/3: FTL_1527.
  3-Oxoadipyl-CoA <=> Succinyl-CoA. Succinyl-CoA + Acetyl-CoA <=> CoA + 3-Oxoadipyl-CoA (R00829, EC 2.3.1.16). Catalysed by acetyl-CoA acyltransferase: FTL_0583.
  10-Formyltetrahydrofolate <=> 5,10-Methenyltetrahydrofolate. 5,10-Methenyltetrahydrofolate + H2O <=> 10-Formyltetrahydrofolate + H+ (R01655, EC 3.5.4.9). Catalysed by methylenetetrahydrofolate dehydrogenase (NADP+) / methenyltetrahydrofolate cyclohydrolase: FTL_0394.
  5,10-Methenyltetrahydrofolate <=> 5,10-Methylenetetrahydrofolate. 5,10-Methylenetetrahydrofolate + NADP+ <=> 5,10-Methenyltetrahydrofolate + NADPH (R01220, EC 1.5.1.5). Catalysed by methylenetetrahydrofolate dehydrogenase (NADP+) / methenyltetrahydrofolate cyclohydrolase: FTL_0394.
  L-Lysine <=> Cadaverine. L-Lysine <=> Cadaverine + CO2 (R00462, EC 4.1.1.18). Catalysed by lysine decarboxylase: FTL_0476.
  (2R)-3-Sulfolactate <=> 3-Sulfopyruvate. (2R)-3-Sulfolactate + NAD+ <=> 3-Sulfopyruvate + NADH + H+ (R07136, EC 1.1.1.37). Catalysed by malate dehydrogenase: FTL_0987.
  4-Phospho-L-aspartate <=> L-Aspartate 4-semialdehyde. L-Aspartate 4-semialdehyde + Orthophosphate + NADP+ <=> 4-Phospho-L-aspartate + NADPH + H+ (R02291, EC 1.2.1.11). Catalysed by aspartate-semialdehyde dehydrogenase: FTL_0494.
  Oxaloacetate <=> Phosphoenolpyruvate. ATP + Oxaloacetate <=> ADP + Phosphoenolpyruvate + CO2 (R00341, EC 4.1.1.49). Catalysed by phosphoenolpyruvate carboxykinase (ATP): FTL_1616.
  Sulfate <=> Adenylyl sulfate. ATP + Sulfate <=> Diphosphate + Adenylyl sulfate (R00529, EC 2.7.7.4). Catalysed by sulfate adenylyltransferase subunit 1: FTL_1034.
  Adenylyl sulfate <=> 3'-Phosphoadenylyl sulfate. ATP + Adenylyl sulfate <=> ADP + 3'-Phosphoadenylyl sulfate (R00509, EC 2.7.1.25). Catalysed by adenylylsulfate kinase: FTL_1036.
  (Z)-But-2-ene-1,2,3-tricarboxylate <=> (2S,3R)-3-Hydroxybutane-1,2,3-tricarboxylate. (2S,3R)-3-Hydroxybutane-1,2,3-tricarboxylate <=> (Z)-But-2-ene-1,2,3-tricarboxylate + H2O (R04425, EC 4.2.1.99). Catalysed by aconitate hydratase A / 2-methylisocitrate dehydratase: FTL_1772.
  Acetaldehyde <=> Acetate. Acetaldehyde + NAD+ + H2O <=> Acetate + NADH + H+ (R00710, EC 1.2.1.3). Catalysed by aldehyde dehydrogenase (NAD+): FTL_1009.
  Pyruvate <=> Phosphoenolpyruvate. ATP + Pyruvate <=> ADP + Phosphoenolpyruvate (R00200, EC 2.7.1.40). Catalysed by pyruvate kinase: FTL_1148.
  Pyruvate <=> Acetyl-CoA. Pyruvate + CoA + NAD+ <=> Acetyl-CoA + CO2 + NADH + H+ (R00209, EC 1.2.1.104). Catalysed by pyruvate dehydrogenase E1 component: FTL_0309; dihydrolipoyl dehydrogenase: FTL_0311; pyruvate dehydrogenase E2 component (dihydrolipoyllysine-residue acetyltransferase): FTL_0310.
  2-Oxoglutarate <=> Succinyl-CoA. 2-Oxoglutarate + CoA + NAD+ <=> Succinyl-CoA + CO2 + NADH + H+ (R08549, EC 1.2.1.105). Catalysed by 2-oxoglutarate dehydrogenase E1 component: FTL_1784; dihydrolipoyl dehydrogenase: FTL_0311; 2-oxoglutarate dehydrogenase E2 component (dihydrolipoamide succinyltransferase): FTL_1783.
  L-Glutamate <=> 4-Aminobutanoate. L-Glutamate <=> 4-Aminobutanoate + CO2 (R00261, EC 4.1.1.15). Catalysed by glutamate decarboxylase: FTL_1863.
  L-Glutamate <=> L-Glutamyl-tRNA(Glu). tRNA(Glu) + L-Glutamate + ATP <=> L-Glutamyl-tRNA(Glu) + Diphosphate + AMP (R05578, EC 6.1.1.17). Catalysed by glutamyl-tRNA synthetase: FTL_0218.
  L-Glutamyl-tRNA(Glu) <=> (S)-4-Amino-5-oxopentanoate. L-Glutamyl-tRNA(Glu) + NADPH + H+ <=> (S)-4-Amino-5-oxopentanoate + tRNA(Glu) + NADP+ (R04109, EC 1.2.1.70). Catalysed by glutamyl-tRNA reductase: FTL_1722.
  (S)-4-Amino-5-oxopentanoate <=> 5-Aminolevulinate. 5-Aminolevulinate <=> (S)-4-Amino-5-oxopentanoate (R02272, EC 5.4.3.8). Catalysed by glutamate-1-semialdehyde 2,1-aminomutase: FTL_1283.
  5-Aminolevulinate <=> Porphobilinogen. 2 5-Aminolevulinate <=> Porphobilinogen + 2 H2O (R00036, EC 4.2.1.24). Catalysed by porphobilinogen synthase: FTL_1602.
  Porphobilinogen <=> Hydroxymethylbilane. 4 Porphobilinogen + H2O <=> Hydroxymethylbilane + 4 Ammonia (R00084, EC 2.5.1.61). Catalysed by hydroxymethylbilane synthase: FTL_0140.
  Hydroxymethylbilane <=> Uroporphyrinogen III. Hydroxymethylbilane <=> Uroporphyrinogen III + H2O (R03165, EC 4.2.1.75). Catalysed by uroporphyrinogen-III synthase: FTL_0654.
  3-Phospho-D-glycerate <=> 3-Phosphonooxypyruvate. 3-Phospho-D-glycerate + NAD+ <=> 3-Phosphonooxypyruvate + NADH + H+ (R01513, EC 1.1.1.95). Catalysed by D-3-phosphoglycerate dehydrogenase / 2-oxoglutarate reductase: FTL_0714.
  D-Ribose 5-phosphate <=> 5-Phospho-alpha-D-ribose 1-diphosphate. ATP + D-Ribose 5-phosphate <=> AMP + 5-Phospho-alpha-D-ribose 1-diphosphate (R01049, EC 2.7.6.1). Catalysed by ribose-phosphate pyrophosphokinase: FTL_0949.
  L-Serine <=> 5,10-Methylenetetrahydromethanopterin. L-Serine + 5,6,7,8-Tetrahydromethanopterin <=> 5,10-Methylenetetrahydromethanopterin + Glycine + H2O (R09099, EC 2.1.2.1). Catalysed by glycine hydroxymethyltransferase: FTL_0703.
  2-Phospho-D-glycerate <=> 3-Phospho-D-glycerate (R01518, EC 5.4.2.12). Catalysed by 2,3-bisphosphoglycerate-independent phosphoglycerate mutase: FTL_1490.
  alpha-D-Glucose 6-phosphate <=> beta-D-Fructose 6-phosphate (R02740, EC 5.3.1.9). Catalysed by glucose-6-phosphate isomerase: FTL_1476.
  Formate <=> CO2. Formate + NAD+ <=> H+ + CO2 + NADH (R00519, EC 1.17.1.9). Catalysed by formate dehydrogenase: FTL_0127.
  3-Hydroxypimeloyl-CoA <=> 3-Oxopimeloyl-CoA. 3-Hydroxypimeloyl-CoA + NAD+ <=> 3-Oxopimeloyl-CoA + NADH + H+ (R05305, EC 1.1.1.35). Catalysed by 3-hydroxyacyl-CoA dehydrogenase: FTL_0584.
  3-Oxopimeloyl-CoA <=> Glutaryl-CoA. 3-Oxopimeloyl-CoA + CoA <=> Glutaryl-CoA + Acetyl-CoA (R05586, EC 2.3.1.16). Catalysed by acetyl-CoA acyltransferase: FTL_0583.
  Ammonia <=> L-Glutamine. ATP + L-Glutamate + Ammonia <=> ADP + Orthophosphate + L-Glutamine (R00253, EC 6.3.1.2). Catalysed by glutamine synthetase: FTL_1899.
  Thiosulfate <=> Sulfite. Thiosulfate + Cyanide ion <=> Sulfite + Thiocyanate (R01931, EC 2.8.1.1). Catalysed by thiosulfate/3-mercaptopyruvate sulfurtransferase: FTL_0010.
  D-Glucose 1-phosphate <=> UDP-glucose. UTP + D-Glucose 1-phosphate <=> Diphosphate + UDP-glucose (R00289, EC 2.7.7.9). Catalysed by UTP--glucose-1-phosphate uridylyltransferase: FTL_1357.
  O-Phospho-L-serine <=> L-Serine. O-Phospho-L-serine + H2O <=> L-Serine + Orthophosphate (R00582, EC 3.1.3.3). Catalysed by phosphoserine phosphatase: FTL_1343, FTL_1344.
  D-Fructose 1-phosphate <=> Glycerone phosphate. D-Fructose 1-phosphate <=> Glycerone phosphate + D-Glyceraldehyde (R02568, EC 4.1.2.13). Catalysed by fructose-bisphosphate aldolase, class II: FTL_1149.
  beta-D-Glucose <=> beta-D-Glucose 6-phosphate. ATP + beta-D-Glucose <=> ADP + beta-D-Glucose 6-phosphate (R01600, EC 2.7.1.2). Catalysed by glucokinase: FTL_0404; glucokinase: FTL_1277.
  alpha-D-Glucose <=> alpha-D-Glucose 6-phosphate. ATP + alpha-D-Glucose <=> ADP + alpha-D-Glucose 6-phosphate (R01786, EC 2.7.1.2). Catalysed by glucokinase: FTL_0404; glucokinase: FTL_1277.
  D-Glucose 1-phosphate <=> alpha-D-Glucose 6-phosphate (R00959, EC 5.4.2.2). Catalysed by phosphoglucomutase: FTL_0484.
  O-Phospho-L-homoserine <=> L-Threonine. O-Phospho-L-homoserine + H2O <=> L-Threonine + Orthophosphate (R01466, EC 4.2.3.1). Catalysed by threonine synthase: FTL_0498.
  meso-2,6-Diaminoheptanedioate <=> L-Lysine. meso-2,6-Diaminoheptanedioate <=> L-Lysine + CO2 (R00451, EC 4.1.1.20). Catalysed by diaminopimelate decarboxylase: FTL_0272, FTL_1834.
  7-Methyl-3-oxo-6-octenoyl-CoA <=> 5-Methylhex-4-enoyl-CoA + Acetyl-CoA. 7-Methyl-3-oxo-6-octenoyl-CoA + CoA <=> 5-Methylhex-4-enoyl-CoA + Acetyl-CoA (R08091, EC 2.3.1.16). Catalysed by acetyl-CoA acyltransferase: FTL_0583.
  5-Methyl-3-oxo-4-hexenoyl-CoA <=> 3-Methylcrotonyl-CoA. 5-Methyl-3-oxo-4-hexenoyl-CoA + CoA <=> 3-Methylcrotonyl-CoA + Acetyl-CoA (R08095, EC 2.3.1.16). Catalysed by acetyl-CoA acyltransferase: FTL_0583.
  O-Phospho-L-serine <=> 3-Phosphonooxypyruvate. O-Phospho-L-serine + 2-Oxoglutarate <=> 3-Phosphonooxypyruvate + L-Glutamate (R04173, EC 2.6.1.52). Catalysed by phosphoserine aminotransferase: FTL_1018.
  Chloroacetaldehyde <=> Chloroacetic acid. Chloroacetaldehyde + NAD+ + H2O <=> Chloroacetic acid + NADH + H+ (R05286, EC 1.2.1.3). Catalysed by aldehyde dehydrogenase (NAD+): FTL_1009.
  trans-3-Chloroallyl aldehyde <=> trans-3-Chloroacrylic acid. trans-3-Chloroallyl aldehyde + H2O <=> trans-3-Chloroacrylic acid + 2 H+ (R05237, EC 1.2.1.3). Catalysed by aldehyde dehydrogenase (NAD+): FTL_1009.
  cis-3-Chloroallyl aldehyde <=> cis-3-Chloroacrylic acid. cis-3-Chloroallyl aldehyde + H2O <=> cis-3-Chloroacrylic acid + 2 H+ (R05238, EC 1.2.1.3). Catalysed by aldehyde dehydrogenase (NAD+): FTL_1009.
  Benzoylacetyl-CoA <=> Benzoyl-CoA. Benzoylacetyl-CoA + CoA <=> Benzoyl-CoA + Acetyl-CoA (R05506, EC 2.3.1.16). Catalysed by acetyl-CoA acyltransferase: FTL_0583.
  Trinitrotoluene <=> 4-Hydroxylamino-2,6-dinitrotoluene. Trinitrotoluene + 2 NADPH + 2 H+ <=> 4-Hydroxylamino-2,6-dinitrotoluene + 2 NADP+ + H2O (R08014, EC 1.-.-.-). Catalysed by nitroreductase / dihydropteridine reductase: FTL_0215.
  Trinitrotoluene <=> 4-Hydroxylamino-2,6-dinitrotoluene. Trinitrotoluene + 2 NADH + 2 H+ <=> 4-Hydroxylamino-2,6-dinitrotoluene + 2 NAD+ + H2O (R08017, EC 1.-.-.-). Catalysed by nitroreductase / dihydropteridine reductase: FTL_0215.
  Trinitrotoluene <=> 2-Hydroxylamino-4,6-dinitrotoluene. Trinitrotoluene + 2 NADH + 2 H+ <=> 2-Hydroxylamino-4,6-dinitrotoluene + 2 NAD+ + H2O (R08042, EC 1.-.-.-). Catalysed by nitroreductase / dihydropteridine reductase: FTL_0215.
  3,24-Dioxocholest-4-en-26-oyl-CoA <=> 3-Oxochol-4-en-24-oyl-CoA. 3,24-Dioxocholest-4-en-26-oyl-CoA + CoA <=> 3-Oxochol-4-en-24-oyl-CoA + Propanoyl-CoA (R13467, EC 2.3.1.16). Catalysed by acetyl-CoA acyltransferase: FTL_0583.
  3,22-Dioxochol-4-en-24-oyl-CoA <=> 3-Oxopregnene-20-carboxyl-CoA. 3,22-Dioxochol-4-en-24-oyl-CoA + CoA <=> 3-Oxopregnene-20-carboxyl-CoA + Acetyl-CoA (R13471, EC 2.3.1.16). Catalysed by acetyl-CoA acyltransferase: FTL_0583.
  3-[(3aS,4S,5R,7aS)-5-Hydroxy-7a-methyl-1-oxooctahydro-1H-inden-4-yl]-3-oxopropanoyl-CoA <=> (3aS,4S,5R,7aS)-5-Hydroxy-7a-methyl-1-oxooctahydro-1H-indene-4-carboxyl-CoA + Acetyl-CoA. 3-[(3aS,4S,5R,7aS)-5-Hydroxy-7a-methyl-1-oxooctahydro-1H-inden-4-yl]-3-oxopropanoyl-CoA + CoA <=> (3aS,4S,5R,7aS)-5-Hydroxy-7a-methyl-1-oxooctahydro-1H-indene-4-carboxyl-CoA + Acetyl-CoA (R13479, EC 2.3.1.16). Catalysed by acetyl-CoA acyltransferase: FTL_0583.
  9-Carboxy-6-methyl-3,7-dioxononanoyl-CoA <=> 7-Carboxy-4-methyl-5-oxoheptanoyl-CoA. 9-Carboxy-6-methyl-3,7-dioxononanoyl-CoA + CoA <=> 7-Carboxy-4-methyl-5-oxoheptanoyl-CoA + Acetyl-CoA (R13483, EC 2.3.1.16). Catalysed by acetyl-CoA acyltransferase: FTL_0583.

The pathway described above: Microbial metabolism in diverse environments - Francisella tularensis subsp. holarctica LVS
KEGG pathway ftl01120
Class: Pathway map

Modules complete in this genome:
  Pentose phosphate pathway, non-oxidative phase, fructose-6P => ribose-5P (M00007)
  Phosphate acetyltransferase-acetate kinase pathway, acetyl-CoA => acetate (M00579)

Related pathways:
  Glycolysis / Gluconeogenesis; Citrate cycle (TCA cycle); Pentose phosphate pathway; Fructose and mannose metabolism; Purine metabolism; Glycine, serine and threonine metabolism; Lysine biosynthesis; Lysine degradation; Phenylalanine metabolism; Benzoate degradation; Inositol phosphate metabolism; Pyruvate metabolism; Chloroalkane and chloroalkene degradation; Glyoxylate and dicarboxylate metabolism; Nitrotoluene degradation; Methane metabolism; Carbon fixation by Calvin cycle; Other carbon fixation pathways; Vitamin B6 metabolism; Nicotinate and nicotinamide metabolism; Pinene, camphor and geraniol degradation; Nitrogen metabolism; Sulfur metabolism
